Lipopolysaccharide biosynthesis in an organism or community that the file does not name
Subsystem of 267671.5.cop (O2U/Lepto-Gluc-Metab), a genome-scale metabolic model of an organism or community that the file does not name. It holds 16 reactions and 23 genes.
The model file names no subsystems; reactions are grouped by the subsystem or pathway that their identifiers have in BiGG, VMH, KEGG or MetaCyc, so a group may be only a fragment of its pathway.
Identifiers like lil:LA_2408 are KEGG genes, often of other species, which seem to stand in for this genome's matching genes.

1. 2-Dehydro-3-deoxy-D-octonate-8-phosphate, EC 2.5.1.55, 4.1.2.16
   Phosphoenolpyruvate + D-Arabinose5-phosphate + H2O => 3-Deoxy-D-manno-octulosonate8-phosphate + Phosphate  (cytosol)
   Genes: lil:LA_2408

2. D-glycero-D-manno-hepose 1-phosphate adenyltransferase, EC 2.7.7.70
   D-Glycero-D-manno-heptose1-phosphate + ATP => ADP-D-glycero-D-manno-heptose + PPi  (cytosol)
   Genes: synk:KR100_01405 or lis:LIL_11658

3. ADP-D-glycero-D-manno-heptose 6-epimerase, EC 5.1.3.20
   ADP-D-glycero-D-manno-heptose <=> ADP-L-glycero-D-manno-heptose  (cytosol)
   Genes: lil:LA_2326

4. CTP:3-deoxy-D-manno-octulosonate cytidylyltransferase, EC 2.7.7.38
   KDO + CTP => CMP-KDO + PPi + H+  (cytosol)
   Genes: lyj:FKV23_08795 or lic:LIC_12157 or lil:LA_3573

5. Cmp-3-Deoxy-D-Manno-Oct-2-Ulosonate:(Kdo)-Lipid Iva 3-Deoxy-D-Manno-Oct-2-Ulosonate Transferase, EC 2.4.99.13
   KDO-lipid IV(A) + CMP-KDO <=> kdo2-lipid iva + CMP + H+  (cytosol)
   Genes: abg:Asbog_01676 or hhl:Halha_2401 or lil:LA_1477

6. LAUROYLACYLTRAN-RXN, EC 2.3.1.-, 2.3.1.241
   kdo2-lipid iva + Dodecanoyl-ACP <=> Lauroyl-KDO2-lipid IV(A) + ACP  (cytosol)
   Genes: lic:LIC_13222

7. (3R)-3-Hydroxymyristoyl-[Acyl-Carrier Protein]:Udp-3-O-[(3R)-3-Hydroxymyristoyl]-Alpha-D-Glucosamine N-Acetyltransferase, EC 2.3.1.191
   UDP-2,3-bis(3-hydroxytetradecanoyl)glucosamine + ACP <=> UDP-3-O-(beta-hydroxymyristoyl)-D-glucosamine + HMA  (cytosol)
   Genes: lil:LA_0512 or lic:LIC_13469

8. LpxC deacetylase, EC 3.5.1.108
   UDP-3-O-(beta-hydroxymyristoyl)-N-acetylglucosamine + H2O <=> Acetate + UDP-3-O-(beta-hydroxymyristoyl)-D-glucosamine  (cytosol)
   Genes: brm:Bmur_0931 or lic:LIC_11633

9. (R)-3-Hydroxytetradecanoly-[Acyl-Carrier-Protein]:Udp-N-Acetyl-Glucosamine 3-O-(3-Hydroxytetradecanoyl)Transferase, EC 2.3.1.129
   UDP-N-acetylglucosamine + H+ + HMA <=> UDP-3-O-(beta-hydroxymyristoyl)-N-acetylglucosamine + ACP  (cytosol)
   Genes: lil:LA_3949

10. Cmp-3-Deoxy-D-Manno-Oct-2-Ulosonate:Lipid Iva 3-Deoxy-D-Manno-Oct-2-Ulosonate Transferase, EC 2.4.99.12
   CMP-KDO + Lipid IV(A) <=> KDO-lipid IV(A) + CMP + H+  (cytosol)
   Genes: abg:Asbog_01676 or hhl:Halha_2401 or lil:LA_1477

11. Udp-2,3-Diacylglucosamine Pyrophosphatase, EC 3.6.1.54
   H2O + UDP-2,3-bis(3-hydroxytetradecanoyl)glucosamine => 2 H+ + UMP + Lipid X  (cytosol)
   Genes: ant:Arnit_0892

12. Udp-2,3-Bis(3-Hydroxytetradecanoyl)Glucosamine:2,3-Bis-(3-Hydroxytetradecanoyl)-Alpha-D-Glucosaminyl-1-Phosphate 2,3-Bis(3-Hydroxytetradecanoyl)-Glucosaminyltransferase, EC 2.4.1.182
   Lipid X + UDP-2,3-bis(3-hydroxytetradecanoyl)glucosamine <=> Lipid A disaccharide + UDP  (cytosol)
   Genes: lic:LIC_12579 or hmc:HYPMC_2860

13. Lipid-A 4'-Kinase, EC 2.7.1.130
   ATP + Lipid A disaccharide <=> ADP + H+ + Lipid IV(A)  (cytosol)
   Genes: paeu:BN889_03330 or lic:LIC_10531

14. sedoheptulose 7-phosphate isomerase, EC 5.3.1.28
   Sedoheptulose7-phosphate <=> D-Glycero-D-manno-heptose7-phosphate  (cytosol)
   Genes: lil:LA_2092 or lil:LA_1579

15. D-glycero-D-manno-heptose 7-phosphate kinase, EC 2.7.1.167
   D-Glycero-D-manno-heptose7-phosphate + ATP <=> D-Glycero-D-manno-heptose1-7-bisphosphate + ADP + H+  (cytosol)
   Genes: synk:KR100_01405 or lis:LIL_11658

16. D-glycero-alpha-D-manno-heptose 7-phosphate aldose-ketose-isomerase, EC 5.3.1.28
   Sedoheptulose7-phosphate <=> (5R)-5-[(1R)-1-hydroxy-2-(phosphonatooxy)ethyl]-alpha-D-lyxopyranose  (cytosol)
   Genes: lil:LA_2092 or lil:LA_1579